Ubiquinone and other terpenoid-quinone biosynthesis - Neorhizobium galegae bv. orientalis HAMBI 540
KEGG pathway ngg00130
Organism: Neorhizobium galegae bv. orientalis HAMBI 540 (Prokaryotes > Bacteria > Alphaproteobacteria > Neorhizobium)
Derived from the reference map by orthology, which does not show that the pathway is active here.
Class: Metabolism > Metabolism of cofactors and vitamins

[Ubiquinone biosynthesis, prokaryotes, chorismate (+ polyprenyl-PP) => ubiquinol (module M00117, partly present)]
1) Chorismate <=> 4-Hydroxybenzoate. Reaction R01302. No gene is listed for this step.
2) 4-Hydroxybenzoate + all-trans-Polyprenyl diphosphate => 4-Hydroxy-3-polyprenylbenzoate. all-trans-Polyprenyl diphosphate + 4-Hydroxybenzoate <=> 4-Hydroxy-3-polyprenylbenzoate + Diphosphate (R05000, EC 2.5.1.39). Catalysed by 4-hydroxybenzoate polyprenyltransferase: RG540_CH04900.
3) 4-Hydroxy-3-polyprenylbenzoate => 2-Polyprenylphenol. 2-Polyprenylphenol + CO2 <=> 4-Hydroxy-3-polyprenylbenzoate (R04985, EC 4.1.1.98). Catalysed by flavin prenyltransferase: RG540_PA00560.
4) 2-Polyprenylphenol => 2-Polyprenyl-6-hydroxyphenol. Reaction R08768. No gene is listed for this step.
5) 2-Polyprenyl-6-hydroxyphenol => 2-Polyprenyl-6-methoxyphenol. 2-Polyprenyl-6-hydroxyphenol + S-Adenosyl-L-methionine <=> 2-Polyprenyl-6-methoxyphenol + S-Adenosyl-L-homocysteine (R08769, EC 2.1.1.222). Catalysed by 2-polyprenyl-6-hydroxyphenyl methylase / 3-demethylubiquinone-9 3-methyltransferase: RG540_CH04040.
6) 2-Polyprenyl-6-methoxyphenol => 2-Methoxy-6-all-trans-polyprenyl-1,4-benzoquinol. 2-Polyprenyl-6-methoxyphenol + Oxygen <=> 2-Methoxy-6-all-trans-polyprenyl-1,4-benzoquinol + H2O (R12658, EC 1.14.13.-). Catalysed by 2-octaprenyl-6-methoxyphenol hydroxylase: RG540_CH17850, RG540_CH37650.
7) 2-Methoxy-6-all-trans-polyprenyl-1,4-benzoquinol => 5-Methoxy-2-methyl-3-(all-trans-polyprenyl)benzene-1,4-diol. S-Adenosyl-L-methionine + 2-Methoxy-6-all-trans-polyprenyl-1,4-benzoquinol <=> S-Adenosyl-L-homocysteine + 5-Methoxy-2-methyl-3-(all-trans-polyprenyl)benzene-1,4-diol (R09737, EC 2.1.1.201). Catalysed by demethylmenaquinone methyltransferase / 2-methoxy-6-polyprenyl-1,4-benzoquinol methylase: RG540_CH45350.
8) 5-Methoxy-2-methyl-3-(all-trans-polyprenyl)benzene-1,4-diol => 3-Demethylubiquinol. Reaction R12067. No gene is listed for this step.
9) 3-Demethylubiquinol => Ubiquinol. S-Adenosyl-L-methionine + 3-Demethylubiquinol <=> S-Adenosyl-L-homocysteine + Ubiquinol (R12657, EC 2.1.1.64). Catalysed by 2-polyprenyl-6-hydroxyphenyl methylase / 3-demethylubiquinone-9 3-methyltransferase: RG540_CH04040.

[Further reactions]
* Demethylmenaquinol => Menaquinol. Demethylmenaquinol + S-Adenosyl-L-methionine <=> Menaquinol + S-Adenosyl-L-homocysteine (R09736, EC 2.1.1.163). Catalysed by demethylmenaquinone methyltransferase / 2-methoxy-6-polyprenyl-1,4-benzoquinol methylase: RG540_CH45350.
* Phylloquinone => Phylloquinol. Phylloquinone + NADH + H+ <=> Phylloquinol + NAD+ (R03816, EC 1.6.5.2). Catalysed by NAD(P)H dehydrogenase (quinone): RG540_CH04360, RG540_CH28580, RG540_CH44540; NAD(P)H dehydrogenase (quinone): wrbA (RG540_CH13570), RG540_CH19190; NAD(P)H dehydrogenase (quinone): ytfG (RG540_CH21050), RG540_PA05370, RG540_PA07070.
* Menaquinone => Menaquinol. Menaquinone + H+ + NADH <=> Menaquinol + NAD+ (R02964, EC 1.6.5.2). Catalysed by NAD(P)H dehydrogenase (quinone): RG540_CH04360, RG540_CH28580, RG540_CH44540; NAD(P)H dehydrogenase (quinone): wrbA, RG540_CH19190; NAD(P)H dehydrogenase (quinone): ytfG, RG540_PA05370, RG540_PA07070.
* 3-(4-Hydroxyphenyl)pyruvate => Homogentisate. 3-(4-Hydroxyphenyl)pyruvate + Oxygen <=> Homogentisate + CO2 (R02521, EC 1.13.11.27). Catalysed by 4-hydroxyphenylpyruvate dioxygenase: RG540_CH23080.
* 4-Hydroxybenzoyl-CoA => 4-Hydroxybenzoate. 4-Hydroxybenzoyl-CoA + H2O <=> 4-Hydroxybenzoate + CoA (R01301, EC 3.1.2.23). Catalysed by 4-hydroxybenzoyl-CoA thioesterase: RG540_CH38950.
* 2-Polyprenyl-6-methoxyphenol + Oxygen <=> 2-Polyprenyl-6-methoxy-1,4-benzoquinone + H2O (R08773, EC 1.14.13.-). Catalysed by 2-octaprenyl-6-methoxyphenol hydroxylase: RG540_CH17850, RG540_CH37650.
* 2-Polyprenyl-6-methoxy-1,4-benzoquinone + S-Adenosyl-L-methionine <=> 2-Polyprenyl-3-methyl-6-methoxy-1,4-benzoquinone + S-Adenosyl-L-homocysteine (R08774). Catalysed by demethylmenaquinone methyltransferase / 2-methoxy-6-polyprenyl-1,4-benzoquinol methylase: RG540_CH45350.
